997_or_mb1_mdr_rdr_dp_mb2_lib_bz_fix (JorgeAEP/JorgeEspejel_MasterThesis): Lipid Metabolism
Organism: an organism or community that the file does not name
7 reactions and 2 genes.
The model file names no subsystems; reactions are grouped by the subsystem or pathway that their identifiers have in BiGG, VMH, KEGG or MetaCyc, so a group may be only a fragment of its pathway.

- R-3-Hydroxybutanoyl-acyl-carrier protein <=> But-2-enoyl-[acyl-carrier protein] + H2O in the cytosol. 3R-3-Hydroxybutanoyl-acyl-carrier-protein hydro-lyase, no gene assigned.
- NADP+ + R-3-Hydroxybutanoyl-acyl-carrier protein <=> Acetoacetyl-ACP + H+ + NADPH in the cytosol. 3R-3-Hydroxybutanoyl-acyl-carrier protein NADP oxidoreductase, encoded by HOBPFJ_04220.
- D-Glucarate [extracellular space] <=> D-Glucarate [cytosol]. Transport by Glut-5 Transporter into Extracellular Space, no gene assigned.
- Sn-Glycero-3-phosphocholine + H2O => Choline + Glycerol 3-phosphate + H+ in the extracellular space. Glycerophosphodiester phosphodiesterase (Glycerophosphocholine), encoded by HOBPFJ_02458.
- Glycerophosphoglycerol + H2O => Glycerol 3-phosphate + Glycerol + H+ in the extracellular space. Glycerophosphodiester phosphodiesterase (Glycerophosphoethanolamine), encoded by HOBPFJ_02458.
- Glycerophosphoserine + H2O => Glycerol 3-phosphate + H+ + L-Serine in the extracellular space. Glycerophosphodiester phosphodiesterase (Glycerophosphoserine), encoded by HOBPFJ_02458.
- Glycerophosphoglycerol [extracellular space] + H2O [cytosol] => Glycerol 3-phosphate [cytosol] + Glycerol [cytosol] + H+ [cytosol]. Glycerophosphodiester phosphodiesterase (Glycerophosphoglycerol), encoded by HOBPFJ_02458.

Genes: HOBPFJ_04220, HOBPFJ_02458